Phenylobacterium-zucineum (paromita98/RECONSTRUCTION-OF-GENOME-SCALE-METABOLIC-MODEL): bile acids 3-O-epimerization
Organism: Phenylobacterium zucineum
10 reactions.

- NAD + Lithocholate <-> H+ + NADH + 3-Oxo-5beta-cholanate in the cytosol. 3alpha-Hydroxy-5beta-cholanate:NAD+ oxidoreductase (EC 1.1.1.52), no gene assigned.
- NAD + Isolithocholate <-> H+ + NADH + 3-Oxo-5beta-cholanate in the cytosol. 3beta-hydroxycholanate 3-dehydrogenase (NAD+) forming isoLCA (EC 1.1.1.391), no gene assigned.
- NADP + Isolithocholate <-> H+ + NADPH + 3-Oxo-5beta-cholanate in the cytosol. 3beta-hydroxycholanate 3-dehydrogenase (NADP+) forming isoLCA (EC 1.1.1.393), no gene assigned.
- NAD + Cholate <-> H+ + NADH + (5beta,7alpha,12alpha)-7,12-dihydroxy-3-oxocholan-24-oate in the cytosol. 3,7,12-trioxo-5beta-cholanate dehydrogenase (EC 1.1.1.52), no gene assigned.
- H+ + NADH + (5beta,7alpha,12alpha)-7,12-dihydroxy-3-oxocholan-24-oate <-> NAD + (3beta,5beta,7alpha,12alpha)-3,7,12-trihydroxycholan-24-oate in the cytosol. 3beta-hydroxysteroid dehydrogenase (EC 1.1.1.391), no gene assigned.
- NAD + 3beta,12alpha-dihydroxy-5beta-cholan-24-oate <-> H+ + NADH + (5beta,12alpha)-12-hydroxy-3-oxocholan-24-oate in the cytosol. 3beta-hydroxycholanate 3-dehydrogenase (NAD+) forming isoDCA, no gene assigned.
- NAD + Deoxycholate <-> H+ + NADH + (5beta,12alpha)-12-hydroxy-3-oxocholan-24-oate in the cytosol. 3alpha-hydroxycholanate dehydrogenase (NAD+) utilizing DCA, no gene assigned.
- NADP + 3beta,12alpha-dihydroxy-5beta-cholan-24-oate <-> H+ + NADPH + (5beta,12alpha)-12-hydroxy-3-oxocholan-24-oate in the cytosol. 3beta-hydroxycholanate 3-dehydrogenase (NADP+) forming isoDCA (EC 1.1.1.393), no gene assigned.
- NAD [cytosol] + Cholate [extracellular space] <-> H+ [cytosol] + NADH [cytosol] + (5beta,7alpha,12alpha)-7,12-dihydroxy-3-oxocholan-24-oate [extracellular space]. 3-alpha hydroxysteroid dehydrogenase, NAD+ dependent (EC 1.1.1.52), no gene assigned.
- H+ [cytosol] + NADH [cytosol] + (5beta,7alpha,12alpha)-7,12-dihydroxy-3-oxocholan-24-oate [extracellular space] <-> NAD [cytosol] + (3beta,5beta,7alpha,12alpha)-3,7,12-trihydroxycholan-24-oate [extracellular space]. 3-beta hydroxysteroid dehydrogenase, NAD+ dependent (EC 1.1.1.391), no gene assigned.